One subsystem of Mergem of iYO844 translated to bigg (mergem v1.1.0) (felipeg210303/B.-subtilis-FBA), a genome-scale metabolic model of Bacillus subtilis subsp. subtilis str. 168: 18 reactions and 24 genes.
The model file names no subsystems; reactions are grouped by the subsystem or pathway that their identifiers have in BiGG, VMH, KEGG or MetaCyc, so a group may be only a fragment of its pathway.

1. Alcohol dehydrogenase (ethanol, NADP), EC 1.1.1.71, 1.1.1.21, 1.1.1.2, 1.1.1.1, 1.1.1.184
   Ethanol + NADP+ <=> Acetaldehyde + H+ + NADPH  (cytosol)
   Genes: adhB [BSU26970] or adhA [BSU27010]

2. Glucose 6 phosphate isomerase, EC 5.3.1.9, 5.1.3.15
   D-Glucose 6-phosphate <=> Beta D glucose 6 phosphate  (cytosol)
   Genes: pgi [BSU31350]

3. Phosphoenolpyruvate carboxykinase, EC 4.1.1.49
   ATP + Oxaloacetate => ADP + CO2 + Phosphoenolpyruvate  (cytosol)
   Genes: pckA [BSU30560]

4. Enolase, EC 4.2.1.11
   D-Glycerate 2-phosphate <=> H2O + Phosphoenolpyruvate  (cytosol)
   Genes: eno [BSU33900]

5. Phosphoenolpyruvate synthase, EC 2.7.9.2
   ATP + H2O + Pyruvate => AMP + 2 H+ + Phosphoenolpyruvate + Phosphate  (cytosol)
   Genes: yppS [BSU18830]

6. Pyruvate dehydrogenase, EC 1.8.1.4, 1.2.1.51, 1.2.4.1, 2.3.1.12
   CoA + NAD+ + Pyruvate => Acetyl-CoA + CO2 + NADH  (cytosol)
   Genes: pdhA [BSU14580] and pdhB [BSU14590] and pdhC [BSU14600] and pdhD [BSU14610]

7. Fructose-bisphosphate aldolase, EC 4.1.2.13
   D-Fructose 1,6-bisphosphate <=> Dihydroxyacetone phosphate + Glyceraldehyde 3-phosphate  (cytosol)
   Genes: iolJ [BSU39670] or fbaA [BSU37120]

8. Glycerol 3 phosphate dehydrogenase  NAD, EC 1.1.1.8, 1.1.1.94
   Dihydroxyacetone phosphate + H+ + NADH <=> Glycerol 3-phosphate + NAD+  (cytosol)
   Genes: gpsA [BSU22830]

9. Triose-phosphate isomerase, EC 5.3.1.1
   Dihydroxyacetone phosphate <=> Glyceraldehyde 3-phosphate  (cytosol)
   Genes: tpiA [BSU33920]

10. Glyceraldehyde-3-phosphate dehydrogenase, EC 1.2.1.12, 1.2.1.59
   Glyceraldehyde 3-phosphate + NAD+ + Phosphate => 3-Phospho-D-glyceroyl phosphate + H+ + NADH  (cytosol)
   Genes: gapA [BSU33940]

11. Glyceraldehyde-3-phosphate dehydrogenase (NAD(P)+) (phosphorylating), EC 1.2.1.13, 1.2.1.59
   3-Phospho-D-glyceroyl phosphate + H+ + NADPH => Glyceraldehyde 3-phosphate + NADP+ + Phosphate  (cytosol)
   Genes: gapB [BSU29020]

12. Phosphoglycerate kinase, EC 2.7.2.3
   3-Phospho-D-glyceroyl phosphate + ADP <=> 3-Phospho-D-glycerate + ATP  (cytosol)
   Genes: pgk [BSU33930]

13. Phosphoglycerate mutase, EC 5.4.2.1, 5.4.2.11, 5.4.2.12
   3-Phospho-D-glycerate <=> D-Glycerate 2-phosphate  (cytosol)
   Genes: pgm [BSU33910]

14. Fructose-bisphosphatase, EC 3.1.3.11
   D-Fructose 1,6-bisphosphate + H2O => D-Fructose 6-phosphate + Phosphate  (cytosol)
   Genes: fbp [BSU40190]

15. Phosphofructokinase, EC 2.7.1.11
   ATP + D-Fructose 6-phosphate => ADP + D-Fructose 1,6-bisphosphate + H+  (cytosol)
   Genes: pfkA [BSU29190]

16. Glycogen phosphorylase
   Glycogen + Phosphate => D-Glucose 1-phosphate  (cytosol)
   Genes: glgP [BSU30940]

17. Glucose-1-phosphate adenylyltransferase, EC 2.7.7.27
   ATP + D-Glucose 1-phosphate + H+ <=> ADPglucose + Diphosphate  (cytosol)
   Genes: glgC [BSU30970] or glgD [BSU30960]

18. Glycogen synthase (ADPGlc), EC 2.4.1.21
   ADPglucose => ADP + Glycogen + H+  (cytosol)
   Genes: glgA [BSU30950]

Subsystem: Glycolysis / Gluconeogenesis